# Metabolic pathways - Leopardus geoffroyi (Geoffroy's cat) (part 3 of 13)
KEGG pathway lgf01100
Organism: Leopardus geoffroyi (Geoffroy's cat) (Eukaryotes > Animals > Mammals > Carnivora)
Genes are placed on KEGG's reference pathway by orthology. The organism may not use every step.

Adenine ribonucleotide degradation, AMP => Urate (module M00958, complete in this genome)
Step 7: Xanthine <=> Urate. Xanthine + NAD+ + H2O <=> Urate + NADH + H+ (R02103, EC 1.17.1.4). Catalysed by xanthine dehydrogenase/oxidase: 123581275. Alternatively: Xanthine + H2O + Oxygen <=> Urate + Hydrogen peroxide (R02107, EC 1.17.3.2). Catalysed by xanthine dehydrogenase/oxidase: 123581275.

Deoxyribonucleotide biosynthesis, ADP/GDP/CDP/UDP => dATP/dGTP/dCTP/dUTP (module M00053, complete in this genome)
Step 1: ADP <=> dADP. dADP + Thioredoxin disulfide + H2O <=> Thioredoxin + ADP (R02017, EC 1.17.4.1). Catalysed by ribonucleoside-diphosphate reductase subunit M1: RRM1 (123601234); ribonucleoside-diphosphate reductase subunit M2: RRM2 (123581601), RRM2B (123585648).
Step 2: dADP <=> dATP. ATP + dADP <=> ADP + dATP (R01137, EC 2.7.4.6). Catalysed by nucleoside-diphosphate kinase: NME4 (123589131), NME6 (123605621); adenylate/nucleoside-diphosphate kinase: AK9 (123608839).
Step 3: New starting compound: GDP <=> dGDP. dGDP + Thioredoxin disulfide + H2O <=> GDP + Thioredoxin (R02019, EC 1.17.4.1). Catalysed by ribonucleoside-diphosphate reductase subunit M1: RRM1; ribonucleoside-diphosphate reductase subunit M2: RRM2, RRM2B.
Step 4: dGDP <=> dGTP. ATP + dGDP <=> ADP + dGTP (R01857, EC 2.7.4.6). Catalysed by nucleoside-diphosphate kinase: NME4, NME6; adenylate/nucleoside-diphosphate kinase: AK9.
Step 5: New starting compound: CDP <=> dCDP. dCDP + Thioredoxin disulfide + H2O <=> Thioredoxin + CDP (R02024, EC 1.17.4.1). Catalysed by ribonucleoside-diphosphate reductase subunit M1: RRM1; ribonucleoside-diphosphate reductase subunit M2: RRM2, RRM2B.
Step 6: dCDP <=> dCTP. ATP + dCDP <=> ADP + dCTP (R02326, EC 2.7.4.6). Catalysed by nucleoside-diphosphate kinase: NME4, NME6; adenylate/nucleoside-diphosphate kinase: AK9.
Step 7: New starting compound: UDP <=> dUDP. dUDP + Thioredoxin disulfide + H2O <=> Thioredoxin + UDP (R02018, EC 1.17.4.1). Catalysed by ribonucleoside-diphosphate reductase subunit M1: RRM1; ribonucleoside-diphosphate reductase subunit M2: RRM2, RRM2B.
Step 8: dUDP <=> dUTP. ATP + dUDP <=> ADP + dUTP (R02331, EC 2.7.4.6). Catalysed by nucleoside-diphosphate kinase: NME4, NME6; adenylate/nucleoside-diphosphate kinase: AK9.

Heparan sulfate degradation (module M00078, complete in this genome)
Step 1: Heparan sulfate <=> (GlcA)2 (GlcN)1 (GlcNAc)1 (LIdoA)1 (S)4. Heparan sulfate + H2O <=> Heparan sulfate + G13034 (R07811, EC 3.2.1.166, 3.2.1.-). Catalysed by heparanase: HPSE (123595752); heparanase 2: HPSE2 (123576924).
Step 2: (GlcA)2 (GlcN)1 (GlcNAc)1 (LIdoA)1 (S)4 <=> (GlcA)2 (GlcN)1 (GlcNAc)1 (LIdoA)1 (S)3. G13034 + H2O <=> G13035 + Sulfate (R07812, EC 3.1.6.13). Catalysed by iduronate 2-sulfatase: IDS (123595277).
Step 3: (GlcA)2 (GlcN)1 (GlcNAc)1 (LIdoA)1 (S)3 <=> (GlcA)2 (GlcN)1 (GlcNAc)1 (S)3. G13035 + H2O <=> G13036 + L-Iduronic acid (R07813, EC 3.2.1.76). Catalysed by L-iduronidase: IDUA (123596307).
Step 4: (GlcA)2 (GlcN)1 (GlcNAc)1 (S)3 <=> (GlcA)2 (GlcN)1 (GlcNAc)1 (S)2. G13036 + H2O <=> G13037 + Sulfate (R07814, EC 3.10.1.1). Catalysed by N-sulfoglucosamine sulfohydrolase: SGSH (123604100).
Step 5: (GlcA)2 (GlcN)1 (GlcNAc)1 (S)2 <=> (GlcA)2 (GlcNAc)2 (S)2. Acetyl-CoA + G13037 <=> CoA + G13038 (R07815, EC 2.3.1.78). Catalysed by heparan-alpha-glucosaminide N-acetyltransferase: HGSNAT (123588149).
Step 6: (GlcA)2 (GlcNAc)2 (S)2 <=> (GlcA)2 (GlcNAc)1 (S)2. G13038 + H2O <=> G13039 + N-Acetyl-D-glucosamine (R07816, EC 3.2.1.50). Catalysed by alpha-N-acetylglucosaminidase: NAGLU (123603736).
Step 7: (GlcA)2 (GlcNAc)1 (S)2 <=> (GlcA)2 (GlcNAc)1 (S)1. Reaction R07817. No gene is listed for this step.
Step 8: (GlcA)2 (GlcNAc)1 (S)1 <=> (GlcA)1 (GlcNAc)1 (S)1. G13040 + H2O <=> G09660 + D-Glucuronate (R07818, EC 3.2.1.31). Catalysed by beta-glucuronidase: GUSB (123589546).
Step 9: (GlcA)1 (GlcNAc)1 (S)1 <=> (GlcA)1 (GlcNAc)1. G09660 + H2O <=> G02632 + Sulfate (R07819, EC 3.1.6.14). Catalysed by N-acetylglucosamine-6-sulfatase: GNS (123591078).

beta-Oxidation, peroxisome, VLCFA (module M00861, complete in this genome)
Step 1: (6Z,9Z,12Z,15Z,18Z,21Z)-Tetracosahexaenoyl-CoA => (2E,6Z,9Z,12Z,15Z,18Z,21Z)-Tetracosaheptaenoyl-CoA. (6Z,9Z,12Z,15Z,18Z,21Z)-Tetracosahexaenoyl-CoA + Oxygen <=> (2E,6Z,9Z,12Z,15Z,18Z,21Z)-Tetracosaheptaenoyl-CoA + Hydrogen peroxide (R07934, EC 1.3.3.6). Catalysed by acyl-CoA oxidase: ACOX3, ACOX1.
Step 2: (2E,6Z,9Z,12Z,15Z,18Z,21Z)-Tetracosaheptaenoyl-CoA => (3R,6Z,9Z,12Z,15Z,18Z,21Z)-3-Hydroxytetracosahexaenoyl-CoA. (3R,6Z,9Z,12Z,15Z,18Z,21Z)-3-Hydroxytetracosahexaenoyl-CoA <=> (2E,6Z,9Z,12Z,15Z,18Z,21Z)-Tetracosaheptaenoyl-CoA + H2O (R07935, EC 4.2.1.119). Catalysed by (3R)-3-hydroxyacyl-CoA dehydrogenase / 3a,7a,12a-trihydroxy-5b-cholest-24-enoyl-CoA hydratase / enoyl-CoA hydratase 2: HSD17B4 (123602260).
Step 3: (3R,6Z,9Z,12Z,15Z,18Z,21Z)-3-Hydroxytetracosahexaenoyl-CoA => (6Z,9Z,12Z,15Z,18Z,21Z)-3-Oxotetracosahexaenoyl-CoA. (3R,6Z,9Z,12Z,15Z,18Z,21Z)-3-Hydroxytetracosahexaenoyl-CoA + NAD+ <=> (6Z,9Z,12Z,15Z,18Z,21Z)-3-Oxotetracosahexaenoyl-CoA + NADH + H+ (R07936, EC 1.1.1.-). Catalysed by (3R)-3-hydroxyacyl-CoA dehydrogenase / 3a,7a,12a-trihydroxy-5b-cholest-24-enoyl-CoA hydratase / enoyl-CoA hydratase 2: HSD17B4.
Step 4: (6Z,9Z,12Z,15Z,18Z,21Z)-3-Oxotetracosahexaenoyl-CoA => (4Z,7Z,10Z,13Z,16Z,19Z)-Docosahexaenoyl-CoA. (4Z,7Z,10Z,13Z,16Z,19Z)-Docosahexaenoyl-CoA + Acetyl-CoA <=> CoA + (6Z,9Z,12Z,15Z,18Z,21Z)-3-Oxotetracosahexaenoyl-CoA (R07937, EC 2.3.1.16, 2.3.1.176). Catalysed by acetyl-CoA acyltransferase 1: ACAA1; sterol carrier protein 2: SCP2 (123597904).
Step 5: New starting compound: (6Z,9Z,12Z,15Z,18Z)-Tetracosapentaenoyl-CoA => (2E,6Z,9Z,12Z,15Z,18Z)-Tetracosahexaenoyl-CoA. (6Z,9Z,12Z,15Z,18Z)-Tetracosapentaenoyl-CoA + Oxygen <=> (2E,6Z,9Z,12Z,15Z,18Z)-Tetracosahexaenoyl-CoA + Hydrogen peroxide (R07950, EC 1.3.3.6). Catalysed by acyl-CoA oxidase: ACOX3, ACOX1.
Step 6: (2E,6Z,9Z,12Z,15Z,18Z)-Tetracosahexaenoyl-CoA => (3R,6Z,9Z,12Z,15Z,18Z)-3-Hydroxytetracosapentaenoyl-CoA. (3R,6Z,9Z,12Z,15Z,18Z)-3-Hydroxytetracosapentaenoyl-CoA <=> (2E,6Z,9Z,12Z,15Z,18Z)-Tetracosahexaenoyl-CoA + H2O (R07951, EC 4.2.1.119). Catalysed by (3R)-3-hydroxyacyl-CoA dehydrogenase / 3a,7a,12a-trihydroxy-5b-cholest-24-enoyl-CoA hydratase / enoyl-CoA hydratase 2: HSD17B4.
Step 7: (3R,6Z,9Z,12Z,15Z,18Z)-3-Hydroxytetracosapentaenoyl-CoA => (6Z,9Z,12Z,15Z,18Z)-3-Oxotetracosapentaenoyl-CoA. (3R,6Z,9Z,12Z,15Z,18Z)-3-Hydroxytetracosapentaenoyl-CoA + NAD+ <=> (6Z,9Z,12Z,15Z,18Z)-3-Oxotetracosapentaenoyl-CoA + NADH + H+ (R07952, EC 1.1.1.-). Catalysed by (3R)-3-hydroxyacyl-CoA dehydrogenase / 3a,7a,12a-trihydroxy-5b-cholest-24-enoyl-CoA hydratase / enoyl-CoA hydratase 2: HSD17B4.
Step 8: (6Z,9Z,12Z,15Z,18Z)-3-Oxotetracosapentaenoyl-CoA => (4Z,7Z,10Z,13Z,16Z)-Docosapentaenoyl-CoA. (4Z,7Z,10Z,13Z,16Z)-Docosapentaenoyl-CoA + Acetyl-CoA <=> CoA + (6Z,9Z,12Z,15Z,18Z)-3-Oxotetracosapentaenoyl-CoA (R07953, EC 2.3.1.16, 2.3.1.176). Catalysed by acetyl-CoA acyltransferase 1: ACAA1; sterol carrier protein 2: SCP2.

Heme biosynthesis, animals and fungi, glycine => heme (module M00868, complete in this genome)
Step 1: Glycine <=> 5-Aminolevulinate. Succinyl-CoA + Glycine <=> 5-Aminolevulinate + CoA + CO2 (R00830, EC 2.3.1.37). Catalysed by 5-aminolevulinate synthase: ALAS2 (123595384), ALAS1 (123605702).
Step 2: 5-Aminolevulinate <=> Porphobilinogen. 2 5-Aminolevulinate <=> Porphobilinogen + 2 H2O (R00036, EC 4.2.1.24). Catalysed by porphobilinogen synthase: ALAD (123593735).
Step 3: Porphobilinogen <=> Hydroxymethylbilane. 4 Porphobilinogen + H2O <=> Hydroxymethylbilane + 4 Ammonia (R00084, EC 2.5.1.61). Catalysed by hydroxymethylbilane synthase: HMBS (123600771).
Step 4: Hydroxymethylbilane <=> Uroporphyrinogen III. Hydroxymethylbilane <=> Uroporphyrinogen III + H2O (R03165, EC 4.2.1.75). Catalysed by uroporphyrinogen-III synthase: UROS (123577199).
Step 5: Uroporphyrinogen III <=> Coproporphyrinogen III. Uroporphyrinogen III <=> Coproporphyrinogen III + 4 CO2 (R03197, EC 4.1.1.37). Catalysed by uroporphyrinogen decarboxylase: UROD (123597785).
Step 6: Coproporphyrinogen III <=> Protoporphyrinogen IX. Coproporphyrinogen III + Oxygen <=> Protoporphyrinogen IX + 2 CO2 + 2 H2O (R03220, EC 1.3.3.3). Catalysed by coproporphyrinogen III oxidase: CPOX (123610775).
Step 7: Protoporphyrinogen IX <=> Protoporphyrin. Protoporphyrinogen IX + 3 Oxygen <=> Protoporphyrin + 3 Hydrogen peroxide (R03222, EC 1.3.3.4). Catalysed by protoporphyrinogen/coproporphyrinogen III oxidase: PPOX (123586269).
Step 8: Protoporphyrin <=> Heme. Protoporphyrin + Fe2+ <=> Heme + 2 H+ (R00310, EC 4.98.1.1). Catalysed by protoporphyrin/coproporphyrin ferrochelatase: FECH (123588327).

beta-Oxidation, peroxisome, tri/dihydroxycholestanoyl-CoA => choloyl/chenodeoxycholoyl-CoA (module M00862, complete in this genome)
Step 1: (25S)-3alpha,7alpha,12alpha-Trihydroxy-5beta-cholestan-26-oyl-CoA <=> (24E)-3alpha,7alpha,12alpha-Trihydroxy-5beta-cholest-24-enoyl-CoA. (25S)-3alpha,7alpha,12alpha-Trihydroxy-5beta-cholestan-26-oyl-CoA + Acceptor <=> (24E)-3alpha,7alpha,12alpha-Trihydroxy-5beta-cholest-24-enoyl-CoA + Reduced acceptor (R08735, EC 1.17.99.3). Catalysed by 3alpha,7alpha,12alpha-trihydroxy-5beta-cholestanoyl-CoA 24-hydroxylase: ACOX2 (123605800).
Step 2: (24E)-3alpha,7alpha,12alpha-Trihydroxy-5beta-cholest-24-enoyl-CoA <=> (24R,25R)-3alpha,7alpha,12alpha,24-Tetrahydroxy-5beta-cholestanoyl-CoA. (24R,25R)-3alpha,7alpha,12alpha,24-Tetrahydroxy-5beta-cholestanoyl-CoA <=> (24E)-3alpha,7alpha,12alpha-Trihydroxy-5beta-cholest-24-enoyl-CoA + H2O (R04813, EC 4.2.1.107). Catalysed by (3R)-3-hydroxyacyl-CoA dehydrogenase / 3a,7a,12a-trihydroxy-5b-cholest-24-enoyl-CoA hydratase / enoyl-CoA hydratase 2: HSD17B4.
Step 3: (24R,25R)-3alpha,7alpha,12alpha,24-Tetrahydroxy-5beta-cholestanoyl-CoA <=> 3alpha,7alpha,12alpha-Trihydroxy-5beta-24-oxocholestanoyl-CoA. (24R,25R)-3alpha,7alpha,12alpha,24-Tetrahydroxy-5beta-cholestanoyl-CoA + NAD+ <=> 3alpha,7alpha,12alpha-Trihydroxy-5beta-24-oxocholestanoyl-CoA + NADH + H+ (R04812, EC 1.1.1.-). Catalysed by (3R)-3-hydroxyacyl-CoA dehydrogenase / 3a,7a,12a-trihydroxy-5b-cholest-24-enoyl-CoA hydratase / enoyl-CoA hydratase 2: HSD17B4.
Step 4: 3alpha,7alpha,12alpha-Trihydroxy-5beta-24-oxocholestanoyl-CoA <=> Choloyl-CoA. Propanoyl-CoA + Choloyl-CoA <=> CoA + 3alpha,7alpha,12alpha-Trihydroxy-5beta-24-oxocholestanoyl-CoA (R03719, EC 2.3.1.176). Catalysed by sterol carrier protein 2: SCP2.
Step 5: New starting compound: (25S)-3alpha,7alpha-Dihydroxy-5beta-cholestanoyl-CoA <=> (24E)-3alpha,7alpha-Dihydroxy-5beta-cholest-24-enoyl-CoA. (25S)-3alpha,7alpha-Dihydroxy-5beta-cholestanoyl-CoA + Acceptor <=> (24E)-3alpha,7alpha-Dihydroxy-5beta-cholest-24-enoyl-CoA + Reduced acceptor (R08740, EC 1.17.99.3). Catalysed by 3alpha,7alpha,12alpha-trihydroxy-5beta-cholestanoyl-CoA 24-hydroxylase: ACOX2.
Step 6: (24E)-3alpha,7alpha-Dihydroxy-5beta-cholest-24-enoyl-CoA <=> (24R,25R)-3alpha,7alpha,24-Trihydroxy-5beta-cholestanoyl-CoA. (24E)-3alpha,7alpha-Dihydroxy-5beta-cholest-24-enoyl-CoA + H2O <=> (24R,25R)-3alpha,7alpha,24-Trihydroxy-5beta-cholestanoyl-CoA (R04809, EC 4.2.1.107). Catalysed by (3R)-3-hydroxyacyl-CoA dehydrogenase / 3a,7a,12a-trihydroxy-5b-cholest-24-enoyl-CoA hydratase / enoyl-CoA hydratase 2: HSD17B4.
Step 7: (24R,25R)-3alpha,7alpha,24-Trihydroxy-5beta-cholestanoyl-CoA <=> 3alpha,7alpha-Dihydroxy-5beta-24-oxocholestanoyl-CoA. (24R,25R)-3alpha,7alpha,24-Trihydroxy-5beta-cholestanoyl-CoA + NAD+ <=> 3alpha,7alpha-Dihydroxy-5beta-24-oxocholestanoyl-CoA + NADH + H+ (R04810, EC 1.1.1.-). Catalysed by (3R)-3-hydroxyacyl-CoA dehydrogenase / 3a,7a,12a-trihydroxy-5b-cholest-24-enoyl-CoA hydratase / enoyl-CoA hydratase 2: HSD17B4.
Step 8: 3alpha,7alpha-Dihydroxy-5beta-24-oxocholestanoyl-CoA <=> Chenodeoxycholoyl-CoA. Propanoyl-CoA + Chenodeoxycholoyl-CoA <=> CoA + 3alpha,7alpha-Dihydroxy-5beta-24-oxocholestanoyl-CoA (R04811, EC 2.3.1.176). Catalysed by sterol carrier protein 2: SCP2.

NAD biosynthesis, tryptophan => quinolinate => NAD (module M00912, complete in this genome)
Step 1: L-Tryptophan <=> L-Formylkynurenine. L-Tryptophan + Oxygen <=> L-Formylkynurenine (R00678, EC 1.13.11.11, 1.13.11.52). Catalysed by tryptophan 2,3-dioxygenase: TDO2 (123591025); indoleamine 2,3-dioxygenase: IDO2 (123588551), IDO1 (123588553).
Step 2: L-Formylkynurenine <=> L-Kynurenine. L-Formylkynurenine + H2O <=> Formate + L-Kynurenine (R01959, EC 3.5.1.9). Catalysed by arylformamidase: AFMID (123604612).
Step 3: L-Kynurenine <=> 3-Hydroxy-L-kynurenine. L-Kynurenine + Oxygen + NADPH + H+ <=> 3-Hydroxy-L-kynurenine + NADP+ + H2O (R01960, EC 1.14.13.9). Catalysed by kynurenine 3-monooxygenase: KMO (123585207).
Step 4: 3-Hydroxy-L-kynurenine <=> 3-Hydroxyanthranilate. 3-Hydroxy-L-kynurenine + H2O <=> 3-Hydroxyanthranilate + L-Alanine (R02668, EC 3.7.1.3). Catalysed by kynureninase: KYNU (123598878).
Step 5: 3-Hydroxyanthranilate <=> 2-Amino-3-carboxymuconate semialdehyde. 3-Hydroxyanthranilate + Oxygen <=> 2-Amino-3-carboxymuconate semialdehyde (R02665, EC 1.13.11.6). Catalysed by 3-hydroxyanthranilate 3,4-dioxygenase: HAAO (123580702).
Step 6: 2-Amino-3-carboxymuconate semialdehyde <=> Quinolinate. Quinolinate + H2O <=> 2-Amino-3-carboxymuconate semialdehyde (R04293). Non-enzymatic.
Step 7: Quinolinate <=> Nicotinate D-ribonucleotide. Nicotinate D-ribonucleotide + Diphosphate + CO2 <=> Quinolinate + 5-Phospho-alpha-D-ribose 1-diphosphate (R03348, EC 2.4.2.19). Catalysed by nicotinate-nucleotide pyrophosphorylase (carboxylating): QPRT (123588921).
Step 8: Nicotinate D-ribonucleotide <=> Deamino-NAD+. ATP + Nicotinate D-ribonucleotide <=> Diphosphate + Deamino-NAD+ (R03005, EC 2.7.7.1, 2.7.7.18). Catalysed by nicotinamide mononucleotide adenylyltransferase: NMNAT2 (123584946), NMNAT1 (123599792), NMNAT3 (123611496).
Step 9: Deamino-NAD+ <=> NAD+. ATP + Deamino-NAD+ + L-Glutamine + H2O <=> AMP + Diphosphate + NAD+ + L-Glutamate (R00257, EC 6.3.5.1). Catalysed by NAD+ synthase (glutamine-hydrolysing): NADSYN1 (123602074).

C19-Steroid hormone biosynthesis (androgen backdoor pathway), pregnenolone => androsterone => dihydrotestosterone (module M00977, complete in this genome)
Step 1: Pregnenolone <=> 17alpha-Hydroxypregnenolone. Pregnenolone + [Reduced NADPH---hemoprotein reductase] + Oxygen <=> 17alpha-Hydroxypregnenolone + [Oxidized NADPH---hemoprotein reductase] + H2O (R03783, EC 1.14.14.19). Catalysed by steroid 17alpha-monooxygenase / 17alpha-hydroxyprogesterone deacetylase: 123577016.
Step 2: 17alpha-Hydroxypregnenolone <=> 17alpha-Hydroxyprogesterone. 17alpha-Hydroxypregnenolone + NAD+ <=> 17alpha-Hydroxyprogesterone + NADH + H+ (R03327, EC 1.1.1.145, 5.3.3.1). Catalysed by 3beta-hydroxy-Delta5-steroid dehydrogenase / steroid Delta-isomerase: 123598559.
Step 3: 17alpha-Hydroxyprogesterone <=> 5alpha-Pregnan-17alpha-ol-3,20-dione. 5alpha-Pregnan-17alpha-ol-3,20-dione + NADP+ <=> 17alpha-Hydroxyprogesterone + NADPH + H+ (R13215, EC 1.3.1.22). Catalysed by 3-oxo-5-alpha-steroid 4-dehydrogenase 1: SRD5A1 (123579036).
Step 4: 5alpha-Pregnan-17alpha-ol-3,20-dione <=> 5alpha-Pregnane-3alpha,17alpha-diol-20-one. 5alpha-Pregnan-17alpha-ol-3,20-dione + NADH + H+ <=> 5alpha-Pregnane-3alpha,17alpha-diol-20-one + NAD+ (R13216, EC 1.1.1.239). Catalysed by 17beta-estradiol 17-dehydrogenase / all-trans-retinol dehydrogenase (NAD+) / 3alpha(17beta)-hydroxysteroid dehydrogenase (NAD+): HSD17B6 (123591345).
Step 5: 5alpha-Pregnane-3alpha,17alpha-diol-20-one <=> Androsterone. 5alpha-Pregnane-3alpha,17alpha-diol-20-one + [Reduced NADPH---hemoprotein reductase] + Oxygen <=> Androsterone + Acetate + [Oxidized NADPH---hemoprotein reductase] + H2O (R13218, EC 1.14.14.32). Catalysed by steroid 17alpha-monooxygenase / 17alpha-hydroxyprogesterone deacetylase: 123577016.
Step 6: Androsterone <=> Androstan-3alpha,17beta-diol. Androstan-3alpha,17beta-diol + NAD+ <=> Androsterone + NADH + H+ (R13039, EC 1.1.1.51, 1.1.1.-). Catalysed by aldo-keto reductase family 1 member C3: 123591606; hydroxysteroid 17beta dehydrogenase 11: HSD17B11 (123595724). Alternatively: Androsterone + NADPH + H+ <=> Androstan-3alpha,17beta-diol + NADP+ (R13219, EC 1.1.1.51, 1.1.1.64). Catalysed by aldo-keto reductase family 1 member C3: 123591606; testosterone 17beta-dehydrogenase (NADP+): HSD17B3 (123592617).
Step 7: Androstan-3alpha,17beta-diol <=> Dihydrotestosterone. Androstan-3alpha,17beta-diol + NAD+ <=> Dihydrotestosterone + NADH + H+ (R04330, EC 1.1.1.239, 1.1.1.-). Catalysed by 17beta-estradiol 17-dehydrogenase / all-trans-retinol dehydrogenase (NAD+) / 3alpha(17beta)-hydroxysteroid dehydrogenase (NAD+): HSD17B6; 11-cis-retinol dehydrogenase / 3alpha-hydroxysteroid dehydrogenase: RDH5 (123589974).

Ubiquinone biosynthesis, eukaryotes, 4-hydroxybenzoate + polyprenyl-PP => ubiquinone (module M00128, complete in this genome)
Step 1: 4-Hydroxybenzoate + all-trans-Polyprenyl diphosphate <=> 4-Hydroxy-3-polyprenylbenzoate. all-trans-Polyprenyl diphosphate + 4-Hydroxybenzoate <=> 4-Hydroxy-3-polyprenylbenzoate + Diphosphate (R05000, EC 2.5.1.39). Catalysed by 4-hydroxybenzoate polyprenyltransferase: COQ2 (123595753).
Step 2: 4-Hydroxy-3-polyprenylbenzoate <=> 3,4-Dihydroxy-5-polyprenylbenzoate. 4-Hydroxy-3-polyprenylbenzoate + 2 Reduced [2Fe-2S] ferredoxin + Oxygen + 2 H+ <=> 3,4-Dihydroxy-5-polyprenylbenzoate + 2 Oxidized [2Fe-2S] ferredoxin + H2O (R08770, EC 1.14.15.45). Catalysed by 4-hydroxy-3-polyprenylbenzoate 5-hydroxylase / 2-methoxy-6-polyprenylphenol 4-hydroxylase: COQ6 (123582006).
Step 3: 3,4-Dihydroxy-5-polyprenylbenzoate <=> 3-Methoxy-4-hydroxy-5-polyprenylbenzoate. 3,4-Dihydroxy-5-polyprenylbenzoate + S-Adenosyl-L-methionine <=> 3-Methoxy-4-hydroxy-5-polyprenylbenzoate + S-Adenosyl-L-homocysteine (R08771, EC 2.1.1.114). Catalysed by polyprenyldihydroxybenzoate methyltransferase / 3-demethylubiquinol 3-O-methyltransferase: COQ3 (123608769).
Step 4: 3-Methoxy-4-hydroxy-5-polyprenylbenzoate <=> 2-Polyprenyl-6-methoxyphenol. 3-Methoxy-4-hydroxy-5-polyprenylbenzoate <=> 2-Polyprenyl-6-methoxyphenol + CO2 (R08772, EC 4.1.1.130). Catalysed by 4-hydroxy-3-methoxy-5-polyprenylbenzoate decarboxylase: COQ4 (123592486).
Step 5: 2-Polyprenyl-6-methoxyphenol <=> 2-Methoxy-6-all-trans-polyprenyl-1,4-benzoquinol. 2-Polyprenyl-6-methoxyphenol + 2 Reduced [2Fe-2S] ferredoxin + Oxygen + 2 H+ <=> 2-Methoxy-6-all-trans-polyprenyl-1,4-benzoquinol + 2 Oxidized [2Fe-2S] ferredoxin + H2O (R13426, EC 1.14.15.46). Catalysed by 4-hydroxy-3-polyprenylbenzoate 5-hydroxylase / 2-methoxy-6-polyprenylphenol 4-hydroxylase: COQ6.
Step 6: 2-Methoxy-6-all-trans-polyprenyl-1,4-benzoquinol <=> 5-Methoxy-2-methyl-3-(all-trans-polyprenyl)benzene-1,4-diol. S-Adenosyl-L-methionine + 2-Methoxy-6-all-trans-polyprenyl-1,4-benzoquinol <=> S-Adenosyl-L-homocysteine + 5-Methoxy-2-methyl-3-(all-trans-polyprenyl)benzene-1,4-diol (R09737, EC 2.1.1.201). Catalysed by 2-methoxy-6-polyprenyl-1,4-benzoquinol methylase: COQ5 (123588006).
Step 7: 5-Methoxy-2-methyl-3-(all-trans-polyprenyl)benzene-1,4-diol => 2-Polyprenyl-3-methyl-6-methoxy-1,4-benzoquinone. Reaction R13456. No gene is listed for this step.
Step 8: 2-Polyprenyl-3-methyl-6-methoxy-1,4-benzoquinone <=> 2-Polyprenyl-3-methyl-5-hydroxy-6-methoxy-1,4-benzoquinone. 2-Polyprenyl-3-methyl-6-methoxy-1,4-benzoquinone + NADH + Oxygen <=> 2-Polyprenyl-3-methyl-5-hydroxy-6-methoxy-1,4-benzoquinone + NAD+ + H2O (R13408, EC 1.14.13.253). Catalysed by 3-demethoxyubiquinone 3-hydroxylase (NADH): COQ7 (123588926).
Step 9: 2-Polyprenyl-3-methyl-5-hydroxy-6-methoxy-1,4-benzoquinone <=> Ubiquinone. 2-Polyprenyl-3-methyl-5-hydroxy-6-methoxy-1,4-benzoquinone + S-Adenosyl-L-methionine <=> Ubiquinone + S-Adenosyl-L-homocysteine (R08781, EC 2.1.1.64). Catalysed by polyprenyldihydroxybenzoate methyltransferase / 3-demethylubiquinol 3-O-methyltransferase: COQ3.

Tryptophan metabolism, tryptophan => kynurenine => 2-aminomuconate (module M00038, complete in this genome)
Step 1: L-Tryptophan <=> L-Formylkynurenine. Reaction R00678 (TDO2, IDO2, IDO1), as in step 1 of module M00912.
Step 2: L-Formylkynurenine <=> L-Kynurenine. Reaction R01959 (AFMID), as in step 2 of module M00912.
Step 3: L-Kynurenine <=> 3-Hydroxy-L-kynurenine. Reaction R01960 (KMO), as in step 3 of module M00912.
Step 4: 3-Hydroxy-L-kynurenine <=> 3-Hydroxyanthranilate. Reaction R02668 (KYNU), as in step 4 of module M00912.
Step 5: 3-Hydroxyanthranilate <=> 2-Amino-3-carboxymuconate semialdehyde. Reaction R02665 (HAAO), as in step 5 of module M00912.
Step 6: 2-Amino-3-carboxymuconate semialdehyde <=> 2-Aminomuconate semialdehyde. 2-Amino-3-carboxymuconate semialdehyde <=> 2-Aminomuconate semialdehyde + CO2 (R04323, EC 4.1.1.45). Catalysed by aminocarboxymuconate-semialdehyde decarboxylase: ACMSD (123598852).
Step 7: 2-Aminomuconate semialdehyde <=> 2-Aminomuconate. 2-Aminomuconate semialdehyde + NAD+ + H2O <=> 2-Aminomuconate + H+ + NADH (R03889, EC 1.2.1.32). Catalysed by aminomuconate-semialdehyde dehydrogenase: ALDH8A1 (123609047).

Glucuronate pathway (uronate pathway) (module M00014, complete in this genome)
Step 1: UDP-glucose <=> UDP-glucuronate. UDP-glucose + H2O + 2 NAD+ <=> UDP-glucuronate + 2 NADH + 2 H+ (R00286, EC 1.1.1.22). Catalysed by UDPglucose 6-dehydrogenase: UGDH (123596497).
Step 2: UDP-glucuronate <=> beta-D-Glucuronoside. Reaction R01383. No gene is listed for this step.
Step 3: beta-D-Glucuronoside <=> D-Glucuronate. H2O + beta-D-Glucuronoside <=> D-Glucuronate + Alcohol (R01478, EC 3.2.1.31). Catalysed by beta-glucuronidase: GUSB; klotho: KL (123595797).
Step 4: D-Glucuronate <=> L-Gulonate. L-Gulonate + NADP+ <=> D-Glucuronate + NADPH + H+ (R01481, EC 1.1.1.2). Catalysed by alcohol dehydrogenase (NADP+): AKR1A1 (123597802).
Step 5: L-Gulonate <=> 3-Dehydro-L-gulonate. L-Gulonate + NAD+ <=> 3-Dehydro-L-gulonate + NADH + H+ (R02640, EC 1.1.1.45). Catalysed by L-gulonate 3-dehydrogenase: CRYL1 (123579910).
Step 6: 3-Dehydro-L-gulonate <=> L-Xylulose. Reaction R01905. No gene is listed for this step.
Step 7: L-Xylulose <=> Xylitol. Xylitol + NADP+ <=> L-Xylulose + NADPH + H+ (R01904, EC 1.1.1.10). Catalysed by L-xylulose reductase: DCXR (123604162).
Step 8: Xylitol <=> D-Xylulose. Xylitol + NAD+ <=> D-Xylulose + NADH + H+ (R01896, EC 1.1.1.14). Catalysed by L-iditol 2-dehydrogenase: SORD (123583089).
Step 9: D-Xylulose <=> D-Xylulose 5-phosphate. ATP + D-Xylulose <=> ADP + D-Xylulose 5-phosphate (R01639, EC 2.7.1.17). Catalysed by xylulokinase: XYLB (123575805).

C5 isoprenoid biosynthesis, mevalonate pathway (module M00095, complete in this genome)
Step 1: Acetyl-CoA <=> Acetoacetyl-CoA. Reaction R00238 (ACAT1, ACAT2, ACAA2, HADHB, ACAA1), as in step 28 of module M00087.
Step 2: Acetoacetyl-CoA + Acetyl-CoA <=> (S)-3-Hydroxy-3-methylglutaryl-CoA. (S)-3-Hydroxy-3-methylglutaryl-CoA + CoA <=> Acetyl-CoA + H2O + Acetoacetyl-CoA (R01978, EC 2.3.3.10). Catalysed by hydroxymethylglutaryl-CoA synthase: HMGCS1 (123577015), HMGCS2 (123598561).
Step 3: (S)-3-Hydroxy-3-methylglutaryl-CoA <=> (R)-Mevalonate. (R)-Mevalonate + CoA + 2 NADP+ <=> (S)-3-Hydroxy-3-methylglutaryl-CoA + 2 NADPH + 2 H+ (R02082, EC 1.1.1.34). Catalysed by hydroxymethylglutaryl-CoA reductase (NADPH): HMGCR (123606907).
Step 4: (R)-Mevalonate <=> (R)-5-Phosphomevalonate. ATP + (R)-Mevalonate <=> ADP + (R)-5-Phosphomevalonate (R02245, EC 2.7.1.36). Catalysed by mevalonate kinase: MVK (123588583).
Step 5: (R)-5-Phosphomevalonate <=> (R)-5-Diphosphomevalonate. ATP + (R)-5-Phosphomevalonate <=> ADP + (R)-5-Diphosphomevalonate (R03245, EC 2.7.4.2). Catalysed by phosphomevalonate kinase: PMVK (123586719).
Step 6: (R)-5-Diphosphomevalonate <=> Isopentenyl diphosphate. ATP + (R)-5-Diphosphomevalonate <=> ADP + Orthophosphate + Isopentenyl diphosphate + CO2 (R01121, EC 4.1.1.33). Catalysed by diphosphomevalonate decarboxylase: MVD (123577767).
Step 7: Isopentenyl diphosphate <=> Dimethylallyl diphosphate (R01123, EC 5.3.3.2). Catalysed by isopentenyl-diphosphate Delta-isomerase: IDI1 (123591171).

Steroid hormone biosynthesis, cholesterol => pregnenolone => progesterone (module M00107, complete in this genome)
Step 1: Cholesterol <=> 20alpha-Hydroxycholesterol. Cholesterol + Oxygen + 2 H+ + 2 Reduced adrenal ferredoxin <=> 20alpha-Hydroxycholesterol + H2O + 2 Oxidized adrenal ferredoxin (R01454, EC 1.14.15.6). Catalysed by cholesterol monooxygenase (side-chain-cleaving): 123582721.
Step 2: 20alpha-Hydroxycholesterol <=> 20alpha,22beta-Dihydroxycholesterol. 20alpha-Hydroxycholesterol + Oxygen + 2 Reduced adrenal ferredoxin + 2 H+ <=> 20alpha,22beta-Dihydroxycholesterol + H2O + 2 Oxidized adrenal ferredoxin (R04854, EC 1.14.15.6). Catalysed by cholesterol monooxygenase (side-chain-cleaving): 123582721.
Step 3: From the substrate of step 1: Cholesterol <=> 22(R)-Hydroxycholesterol. Cholesterol + Oxygen + 2 Reduced adrenal ferredoxin + 2 H+ <=> 22(R)-Hydroxycholesterol + H2O + 2 Oxidized adrenal ferredoxin (R02723, EC 1.14.15.6). Catalysed by cholesterol monooxygenase (side-chain-cleaving): 123582721.
Step 4: 22(R)-Hydroxycholesterol <=> 20alpha,22beta-Dihydroxycholesterol. 22(R)-Hydroxycholesterol + Oxygen + 2 Reduced adrenal ferredoxin + 2 H+ <=> 20alpha,22beta-Dihydroxycholesterol + H2O + 2 Oxidized adrenal ferredoxin (R04855, EC 1.14.15.6). Catalysed by cholesterol monooxygenase (side-chain-cleaving): 123582721.
Step 5: 20alpha,22beta-Dihydroxycholesterol <=> Pregnenolone. 20alpha,22beta-Dihydroxycholesterol + Oxygen + 2 Reduced adrenal ferredoxin + 2 H+ <=> 4-Methylpentanal + Pregnenolone + 2 H2O + 2 Oxidized adrenal ferredoxin (R03933, EC 1.14.15.6). Catalysed by cholesterol monooxygenase (side-chain-cleaving): 123582721.
Step 6: Pregnenolone <=> Progesterone. Pregnenolone + NAD+ <=> Progesterone + NADH + H+ (R02216, EC 1.1.1.145, 5.3.3.1). Catalysed by 3beta-hydroxy-Delta5-steroid dehydrogenase / steroid Delta-isomerase: 123598559.

C19/C18-Steroid hormone biosynthesis, pregnenolone => androstenedione => estrone (module M00110, complete in this genome)
Step 1: Pregnenolone <=> 17alpha-Hydroxypregnenolone. Reaction R03783 (123577016), as in step 1 of module M00977.
Step 2: 17alpha-Hydroxypregnenolone <=> Dehydroepiandrosterone. 17alpha-Hydroxypregnenolone + [Reduced NADPH---hemoprotein reductase] + Oxygen <=> Dehydroepiandrosterone + Acetate + [Oxidized NADPH---hemoprotein reductase] + H2O (R08517, EC 1.14.14.32). Catalysed by steroid 17alpha-monooxygenase / 17alpha-hydroxyprogesterone deacetylase: 123577016.
Step 3: Dehydroepiandrosterone <=> Androstenedione. Dehydroepiandrosterone + NAD+ <=> Androstenedione + NADH + H+ (R01837, EC 1.1.1.145, 5.3.3.1). Catalysed by 3beta-hydroxy-Delta5-steroid dehydrogenase / steroid Delta-isomerase: 123598559.
Step 4: Androstenedione <=> 19-Hydroxyandrost-4-ene-3,17-dione. Androstenedione + [Reduced NADPH---hemoprotein reductase] + Oxygen <=> 19-Hydroxyandrost-4-ene-3,17-dione + [Oxidized NADPH---hemoprotein reductase] + H2O (R01840, EC 1.14.14.14). Catalysed by aromatase: 123583023.
Step 5: 19-Hydroxyandrost-4-ene-3,17-dione <=> 19-Oxoandrost-4-ene-3,17-dione. 19-Hydroxyandrost-4-ene-3,17-dione + [Reduced NADPH---hemoprotein reductase] + Oxygen <=> 19-Oxoandrost-4-ene-3,17-dione + [Oxidized NADPH---hemoprotein reductase] + 2 H2O (R04759, EC 1.14.14.14). Catalysed by aromatase: 123583023.
Step 6: 19-Oxoandrost-4-ene-3,17-dione <=> Estrone. 19-Oxoandrost-4-ene-3,17-dione + Oxygen + [Reduced NADPH---hemoprotein reductase] <=> Estrone + Formate + [Oxidized NADPH---hemoprotein reductase] + H2O (R02351, EC 1.14.14.14). Catalysed by aromatase: 123583023.

Ascorbate biosynthesis, animals, glucose-1P => ascorbate (module M00129, complete in this genome)
Step 1: D-Glucose 1-phosphate <=> UDP-glucose. UTP + D-Glucose 1-phosphate <=> Diphosphate + UDP-glucose (R00289, EC 2.7.7.9). Catalysed by UTP--glucose-1-phosphate uridylyltransferase: UGP2 (123580856).
Step 2: UDP-glucose <=> UDP-glucuronate. Reaction R00286 (UGDH), as in step 1 of module M00014.
Step 3: UDP-glucuronate <=> beta-D-Glucuronoside. Reaction R01383. No gene is listed for this step.
Step 4: beta-D-Glucuronoside <=> D-Glucuronate. Reaction R01478 (GUSB, KL), as in step 3 of module M00014.
Step 5: D-Glucuronate <=> L-Gulonate. Reaction R01481 (AKR1A1), as in step 4 of module M00014.
Step 6: L-Gulonate <=> L-Gulono-1,4-lactone. L-Gulono-1,4-lactone + H2O <=> L-Gulonate (R02933, EC 3.1.1.17). Catalysed by gluconolactonase: RGN (123594662).
Step 7: L-Gulono-1,4-lactone => Ascorbate. L-Gulono-1,4-lactone + Oxygen <=> L-xylo-Hexulonolactone + Hydrogen peroxide (R03184, EC 1.1.3.8). Catalysed by L-gulonolactone oxidase: 123589309. Then: Ascorbate <=> L-xylo-Hexulonolactone (R00647). Non-enzymatic. Alternatively: L-Gulono-1,4-lactone + Oxygen <=> Ascorbate + Hydrogen peroxide (R10053, EC 1.1.3.8). Catalysed by L-gulonolactone oxidase: 123589309.

Pyrimidine degradation, uracil => beta-alanine, thymine => 3-aminoisobutanoate (module M00046, complete in this genome)
Step 1: Uracil <=> 5,6-Dihydrouracil. 5,6-Dihydrouracil + NADP+ <=> Uracil + NADPH + H+ (R00978, EC 1.3.1.2). Catalysed by dihydropyrimidine dehydrogenase (NADP+): DPYD (123598290).
Step 2: 5,6-Dihydrouracil <=> 3-Ureidopropionate. 5,6-Dihydrouracil + H2O <=> 3-Ureidopropionate (R02269, EC 3.5.2.2). Catalysed by dihydropyrimidinase: DPYS (123585617).
Step 3: 3-Ureidopropionate <=> beta-Alanine. 3-Ureidopropionate + H2O <=> beta-Alanine + CO2 + Ammonia (R00905, EC 3.5.1.6). Catalysed by beta-ureidopropionase: UPB1 (123587744).
Step 4: New starting compound: Thymine <=> (R)-5,6-Dihydrothymine. (R)-5,6-Dihydrothymine + NADP+ <=> Thymine + NADPH + H+ (R01415, EC 1.3.1.2). Catalysed by dihydropyrimidine dehydrogenase (NADP+): DPYD.
Step 5: (R)-5,6-Dihydrothymine <=> (R)-3-Ureidoisobutyrate. (R)-5,6-Dihydrothymine + H2O <=> (R)-3-Ureidoisobutyrate (R03055, EC 3.5.2.2). Catalysed by dihydropyrimidinase: DPYS.
Step 6: (R)-3-Ureidoisobutyrate <=> (R)-3-Amino-2-methylpropanoate. (R)-3-Ureidoisobutyrate + H2O <=> (R)-3-Amino-2-methylpropanoate + CO2 + Ammonia (R04666, EC 3.5.1.6). Catalysed by beta-ureidopropionase: UPB1.

O-glycan biosynthesis, mucin type core (module M00056, complete in this genome)
Step 1: [Protein]-L-serine + UDP-N-acetyl-D-galactosamine <=> Tn antigen. UDP-N-acetyl-D-galactosamine + [Protein]-L-serine <=> UDP + Tn antigen (R05907, EC 2.4.1.41). Catalysed by polypeptide N-acetylgalactosaminyltransferase: GALNT10 (123575793), GALNT2 (123576496), GALNT14 (123581277), GALNT16 (123581964), GALNT9 (123587788), GALNT1 (123588324), GALNT17 (123589428), GALNT7 (123590101), GALNTL6 (123590146), 123591613, GALNT6 (123592155), GALNT12 (123592624), GALNT13 (123598938), GALNT5 (123598947), GALNT3 (123599011), GALNT18 (123601377), GALNT11 (123607142), GALNTL5 (123607143), GALNT15 (123611598).
Step 2: Tn antigen <=> Thomsen-Friedenreich antigen. UDP-D-galactose + Tn antigen <=> UDP + Thomsen-Friedenreich antigen (R05908, EC 2.4.1.122). Catalysed by glycoprotein-N-acetylgalactosamine 3-beta-galactosyltransferase: C1GALT1 (123606466); C1GALT1-specific chaperone 1: C1GALT1C1L (123579744), C1GALT1C1 (123595269).
Step 3: Thomsen-Friedenreich antigen <=> (Gal)1 (GalNAc)1 (GlcNAc)1 (Ser/Thr)1. UDP-N-acetyl-D-glucosamine + Thomsen-Friedenreich antigen <=> UDP + G00025 (R05912, EC 2.4.1.102). Catalysed by beta-1,3-galactosyl-O-glycosyl-glycoprotein beta-1,6-N-acetylglucosaminyltransferase: GCNT1 (123592627); N-acetylglucosaminyltransferase 3, mucin type: GCNT3 (123582933); beta-1,6-N-acetylglucosaminyltransferase 4: GCNT4 (123606858).
Step 4: From the product of step 1: Tn antigen <=> (GalNAc)1 (GlcNAc)1 (Ser/Thr)1. UDP-N-acetyl-D-glucosamine + Tn antigen <=> UDP + G00028 (R05909, EC 2.4.1.147). Catalysed by acetylgalactosaminyl-O-glycosyl-glycoprotein beta-1,3-N-acetylglucosaminyltransferase: B3GNT6 (123601124).
